One subsystem of SRR9206196.asm1 (Gibbons-Lab/2021_microbiome_course_data), a genome-scale metabolic model of an organism or community that the file does not name: 3 reactions and 2 genes.
The model file names no subsystems; reactions are grouped by the subsystem or pathway that their identifiers have in BiGG, VMH, KEGG or MetaCyc, so a group may be only a fragment of its pathway.

1. Branched-chain-amino-acid transaminase
   (S)-3-Methyl-2-oxopentanoate + L-Glutamate <-> 2-Oxoglutarate + L-Isoleucine  (cytosol)
   Genes: k141_271_87

2. OIVD2E
   (S)-3-Methyl-2-oxopentanoate + Coenzyme A + 4 H+ + Nicotinamide adenine dinucleotide -> CO2 + 2-methylbutanoyl-CoA + Nicotinamide adenine dinucleotide - reduced  (cytosol)

3. VOR2bE
   3-Methyl-2-oxobutanoate + Coenzyme A + Oxidized ferredoxin -> CO2 + Reduced ferredoxin + H+ + Isobutyryl-CoA  (cytosol)
   Genes: k141_324_155

Genes: k141_271_87, k141_324_155

Subsystem: Stickland Reaction